Transport, Mitochondrial in Homo sapiens
Subsystem of A549_ATCC_Zielinski_2017_core (PhysiCelldFBA/dfba_sbml_models), a genome-scale metabolic model of Homo sapiens. It holds 27 reactions and 22 genes.
The model file names no subsystems; reactions are grouped by the subsystem or pathway that their identifiers have in BiGG, VMH, KEGG or MetaCyc, so a group may be only a fragment of its pathway.

1. 3-methyl-2-oxobutanoate mitochondrial transport via proton symport (3MOBt2im)
   3-Methyl-2-oxobutanoate [cytosol] + H+ [cytosol] ⇌ 3-Methyl-2-oxobutanoate [mitochondrion] + H+ [mitochondrion]

2. 3-Methyl-2-oxopentanoate mitochondrial transport via proton symport (3MOPt2im)
   (S)-3-Methyl-2-oxopentanoate [cytosol] + H+ [cytosol] ⇌ (S)-3-Methyl-2-oxopentanoate [mitochondrion] + H+ [mitochondrion]

3. 4-methyl-2-oxopentanoate mitochondrial transport  via proton symport (4MOPt2im)
   4-Methyl-2-oxopentanoate [cytosol] + H+ [cytosol] ⇌ 4-Methyl-2-oxopentanoate [mitochondrion] + H+ [mitochondrion]

4. Acetoacetate mitochondrial transport via H+ symport (ACACt2m)
   Acetoacetate [cytosol] + H+ [cytosol] ⇌ Acetoacetate [mitochondrion] + H+ [mitochondrion]
   Genes: SLC16A1

5. O-acetylcarnintine transport into mitochondria via diffusion (ACRNtm)
   O-Acetylcarnitine [cytosol] → O-Acetylcarnitine [mitochondrion]
   Genes: SLC25A20

6. arginine mitochondrial transport via ornithine carrier (ARGtm)
   L-Arginine [cytosol] + H+ [mitochondrion] ⇌ H+ [cytosol] + L-Arginine [mitochondrion]
   Genes: SLC25A2 or SLC25A15

7. L-asparagine transport, mitochondrial (ASNtm)
   L-Asparagine [cytosol] ⇌ L-Asparagine [mitochondrion]

8. aspartate-glutamate mitochondrial shuttle (ASPGLUm)
   L-Glutamate [cytosol] + H+ [cytosol] + L-Aspartate [mitochondrion] ⇌ L-Aspartate [cytosol] + L-Glutamate [mitochondrion] + H+ [mitochondrion]
   Genes: SLC25A12 or SLC25A13

9. L-glutamate reversible transport via proton symport, mitochondrial (GLUt2m)
   L-Glutamate [cytosol] + H+ [cytosol] ⇌ L-Glutamate [mitochondrion] + H+ [mitochondrion]
   Genes: SLC25A12 or SLC25A13 or SLC25A22 or SLC25A18

10. ADP/ATP transporter, mitochondrial (ATPtm), EC 2.7.4.6
   ADP [cytosol] + ATP [mitochondrion] ⇌ ATP [cytosol] + ADP [mitochondrion]
   Genes: SLC25A4 or SLC25A5 or SLC25A6

11. CO2 transport (diffusion), mitochondrial (CO2tm)
   CO2 [cytosol] ⇌ CO2 [mitochondrion]

12. L-carnitine transport out of mitochondria via diffusion (CRNtim)
   L-Carnitine [mitochondrion] ⇌ L-Carnitine [cytosol]
   Genes: SLC25A20

13. fumarate transport, mitochondrial (FUMtm)
   Fumarate [cytosol] + Phosphate [mitochondrion] ⇌ Phosphate [cytosol] + Fumarate [mitochondrion]
   Genes: SLC25A10

14. L-glutamine transport via electroneutral transporter (GLNtm)
   L-Glutamine [cytosol] ⇌ L-Glutamine [mitochondrion]

15. glycine passive transport to mitochondria (GLYtm)
   Glycine [cytosol] ⇌ Glycine [mitochondrion]

16. H2O transport, mitochondrial (H2Otm)
   H2O [cytosol] ⇌ H2O [mitochondrion]
   Genes: AQP8

17. Uncoupling protein (Htm)
   H+ [cytosol] ⇌ H+ [mitochondrion]
   Genes: UCP3 or UCP1 or UCP2 or UCP3 or SLC25A27 or SLC25A14 or SLC25A14

18. Lysine mitochondrial transport via ornithine carrier (LYStm)
   L-Lysine [cytosol] + H+ [mitochondrion] ⇌ H+ [cytosol] + L-Lysine [mitochondrion]
   Genes: SLC25A2 or SLC25A15

19. O2 transport (diffusion) (O2tm)
   O2 [cytosol] ⇌ O2 [mitochondrion]

20. ornithine mitochondrial transport via proton antiport (ORNt3m)
   H+ [cytosol] + Ornithine [mitochondrion] ⇌ Ornithine [cytosol] + H+ [mitochondrion]
   Genes: SLC25A2 or SLC25A15

21. ornithine mitochondrial transport exchange with citruline (ORNt4m)
   L-Citrulline [cytosol] + H+ [cytosol] + Ornithine [mitochondrion] ⇌ Ornithine [cytosol] + L-Citrulline [mitochondrion] + H+ [mitochondrion]
   Genes: SLC25A15 or SLC25A2

22. phosphatidylethanolamine scramblase (PE_HStm)
   phosphatidylethanolamine (homo sapiens) [cytosol] ⇌ phosphatidylethanolamine (homo sapiens) [mitochondrion]

23. L-proline transport, mitochondrial (PROtm)
   L-Proline [cytosol] ⇌ L-Proline [mitochondrion]

24. phosphatidylserine flippase (PSFLIPm)
   ATP [cytosol] + H2O [cytosol] + phosphatidylserine (homo sapiens) [cytosol] → ADP [cytosol] + H+ [cytosol] + Phosphate [cytosol] + phosphatidylserine (homo sapiens) [mitochondrion]
   Genes: ATP8A1 or ATP10A

25. pyruvate mitochondrial transport via proton symport (PYRt2m)
   H+ [cytosol] + Pyruvate [cytosol] ⇌ H+ [mitochondrion] + Pyruvate [mitochondrion]
   Genes: SLC16A1

26. alpha-ketoglutarate/malate transporter (AKGMALtm)
   L-Malate [cytosol] + 2-Oxoglutarate [mitochondrion] ⇌ 2-Oxoglutarate [cytosol] + L-Malate [mitochondrion]
   Genes: SLC25A11

27. citrate transport, mitochondrial (CITtam)
   Citrate [cytosol] + L-Malate [mitochondrion] ⇌ L-Malate [cytosol] + Citrate [mitochondrion]
   Genes: SLC25A1

Genes: SLC16A1, SLC25A20, SLC25A11, SLC25A2, SLC25A15, SLC25A12, SLC25A13, SLC25A4, SLC25A5, SLC25A6, SLC25A1, SLC25A10, SLC25A22, SLC25A18, AQP8, UCP3, UCP1, UCP2, SLC25A27, SLC25A14, ATP8A1, ATP10A